FNED7-bin-1 (celawson87/reverseEcology): Glycerophospholipid metabolism
Organism: an organism or community that the file does not name
5 reactions and 3 genes.
The model file names no subsystems; reactions are grouped by the subsystem or pathway that their identifiers have in BiGG, VMH, KEGG or MetaCyc, so a group may be only a fragment of its pathway.

1. sn-Glycero-3-phosphocholine glycerophosphohydrolase (rxn00758_c), EC 3.1.4.2, 3.1.4.46
   H2O + Glycerophosphocholine => H+ + Glycerol-3-phosphate + Choline  (cytosol)
   Genes: FNED7-bin-1_CDS_2979

2. sn-Glycerol-3-phosphate:NADP+ 2-oxidoreductase (rxn00612_c), EC 1.1.1.94
   NADP + Glycerol-3-phosphate <=> NADPH + H+ + Glycerone-phosphate  (cytosol)
   Genes: FNED7-bin-1_CDS_2983 or FNED7-bin-1_CDS_2983

3. sn-Glycerol-3-phosphate:NAD+ 2-oxidoreductase (rxn00611_c), EC 1.1.1.8, 1.1.1.94
   NAD + Glycerol-3-phosphate <=> NADH + H+ + Glycerone-phosphate  (cytosol)
   Genes: FNED7-bin-1_CDS_2983 or FNED7-bin-1_CDS_2983

4. sn-Glycero-3-phosphoethanolamine glycerophosphohydrolase (rxn01073_c), EC 3.1.4.2, 3.1.4.46
   H2O + Glycerophosphoethanolamine => H+ + Glycerol-3-phosphate + Aminoethanol  (cytosol)
   Genes: FNED7-bin-1_CDS_2979

5. ethanolamine ammonia lyase acetaldehyde forming (rxn00539_c), EC 4.3.1.7
   Aminoethanol => NH3 + Acetaldehyde  (cytosol)
   Genes: FNED7-bin-1_CDS_2438